A KEGG organism pathway
Organism: Metamycoplasma equirhinis (Prokaryotes > Bacteria > Mycoplasmatota > Metamycoplasma)
The steps and any description are KEGG's general ones. This genome's genes are matched to them by orthology.

Reaction sequence 1 (genes listed for only part of it)
Step 1: CO2 + D-Ribulose 1,5-bisphosphate <=> 3-Phospho-D-glycerate. Reaction R00024. No gene is listed for this step.
Step 2: 3-Phospho-D-glycerate <=> 3-Phospho-D-glyceroyl phosphate. ATP + 3-Phospho-D-glycerate <=> ADP + 3-Phospho-D-glyceroyl phosphate (R01512, EC 2.7.2.3). Catalysed by phosphoglycerate kinase: pgk (JPM7_1440).
Step 3: 3-Phospho-D-glyceroyl phosphate <=> D-Glyceraldehyde 3-phosphate. D-Glyceraldehyde 3-phosphate + Orthophosphate + NAD+ <=> 3-Phospho-D-glyceroyl phosphate + NADH + H+ (R01061, EC 1.2.1.12). Catalysed by glyceraldehyde 3-phosphate dehydrogenase (phosphorylating): gapA (JPM7_0680).
Step 4: D-Glyceraldehyde 3-phosphate <=> Glycerone phosphate (R01015, EC 5.3.1.1). Catalysed by triosephosphate isomerase (TIM): tpiA (JPM7_2200).
Step 5: D-Glyceraldehyde 3-phosphate + Glycerone phosphate <=> D-Fructose 1,6-bisphosphate. D-Fructose 1,6-bisphosphate <=> Glycerone phosphate + D-Glyceraldehyde 3-phosphate (R01068, EC 4.1.2.13). Catalysed by fructose-bisphosphate aldolase, class II: fbaA2 (JPM7_2870).
Step 6: D-Fructose 1,6-bisphosphate <=> D-Fructose 6-phosphate. Reaction R00762. No gene is listed for this step.
Step 7: D-Fructose 6-phosphate + D-Glyceraldehyde 3-phosphate <=> D-Erythrose 4-phosphate + D-Xylulose 5-phosphate (R01067, EC 2.2.1.1). Catalysed by transketolase: tkt_1 (JPM7_2860), tkt_2 (JPM7_3350).
Step 8: D-Erythrose 4-phosphate + Glycerone phosphate <=> Sedoheptulose 1,7-bisphosphate. Sedoheptulose 1,7-bisphosphate <=> Glycerone phosphate + D-Erythrose 4-phosphate (R01829, EC 4.1.2.13). Catalysed by fructose-bisphosphate aldolase, class II: fbaA2.
Step 9: From the product of step 7: D-Erythrose 4-phosphate + D-Fructose 6-phosphate <=> Sedoheptulose 7-phosphate + D-Glyceraldehyde 3-phosphate. Reaction R08575. No gene is listed for this step.
Step 10: From the product of step 8: Sedoheptulose 1,7-bisphosphate <=> Sedoheptulose 7-phosphate. Reaction R01845. No gene is listed for this step.
Step 11: Sedoheptulose 7-phosphate + D-Glyceraldehyde 3-phosphate <=> D-Ribose 5-phosphate + D-Xylulose 5-phosphate (R01641, EC 2.2.1.1). Catalysed by transketolase: tkt_1, tkt_2.
Step 12: D-Ribose 5-phosphate <=> D-Ribulose 5-phosphate (R01056, EC 5.3.1.6). Catalysed by ribose 5-phosphate isomerase B: JPM7_5040.
Step 13: From the product of step 11: D-Xylulose 5-phosphate <=> D-Ribulose 5-phosphate. D-Ribulose 5-phosphate <=> D-Xylulose 5-phosphate (R01529, EC 5.1.3.1). Catalysed by ribulose-phosphate 3-epimerase: JPM7_5540.
Step 14: D-Ribulose 5-phosphate <=> D-Ribulose 1,5-bisphosphate. Reaction R01523. No gene is listed for this step.

Reaction sequence 2 (genes listed for only part of it)
Step 1: beta-D-Glucose 6-phosphate <=> D-Glucono-1,5-lactone 6-phosphate. Reaction R02736 or R10907. No gene is listed for this step.
Step 2: D-Glucono-1,5-lactone 6-phosphate <=> 6-Phospho-D-gluconate. Reaction R02035. No gene is listed for this step.
Step 3: 6-Phospho-D-gluconate <=> D-Ribulose 5-phosphate. Reaction R01528 or R10221. No gene is listed for this step.
Step 4: D-Ribulose 5-phosphate <=> D-Xylulose 5-phosphate. Reaction R01529 (JPM7_5540), as in step 13 of reaction sequence 1.
Step 5: From the product of step 3: D-Ribulose 5-phosphate <=> D-Ribose 5-phosphate. Reaction R01056 (JPM7_5040), as in step 12 of reaction sequence 1.
Step 6: D-Ribose 5-phosphate + D-Xylulose 5-phosphate <=> Sedoheptulose 7-phosphate + D-Glyceraldehyde 3-phosphate. Reaction R01641 (tkt_1, tkt_2), as in step 11 of reaction sequence 1.
Step 7: Sedoheptulose 7-phosphate + D-Glyceraldehyde 3-phosphate <=> D-Erythrose 4-phosphate + D-Fructose 6-phosphate. Reaction R08575. No gene is listed for this step.
Step 8: D-Erythrose 4-phosphate + D-Xylulose 5-phosphate <=> D-Fructose 6-phosphate + D-Glyceraldehyde 3-phosphate. Reaction R01067 (tkt_1, tkt_2), as in step 7 of reaction sequence 1.
Step 9: D-Fructose 6-phosphate <=> alpha-D-Glucose 6-phosphate. alpha-D-Glucose 6-phosphate <=> D-Fructose 6-phosphate (R13199, EC 5.3.1.9). Catalysed by glucose-6-phosphate isomerase: pgi (JPM7_0820).
Step 10: alpha-D-Glucose 6-phosphate <=> beta-D-Glucose 6-phosphate (R02739, EC 5.3.1.9). Catalysed by glucose-6-phosphate isomerase: pgi.

Further reactions
* Glycine <=> L-Serine. 5,10-Methylenetetrahydrofolate + Glycine + H2O <=> Tetrahydrofolate + L-Serine (R00945, EC 2.1.2.1). Catalysed by glycine hydroxymethyltransferase: glyA (JPM7_5380).
* 2-Phospho-D-glycerate <=> Phosphoenolpyruvate. 2-Phospho-D-glycerate <=> Phosphoenolpyruvate + H2O (R00658, EC 4.2.1.11). Catalysed by enolase 1/2/3: eno (JPM7_4340).
* Acetate <=> Acetyl phosphate. ATP + Acetate <=> ADP + Acetyl phosphate (R00315, EC 2.7.2.1). Catalysed by acetate kinase: ackA (JPM7_5260).
* 10-Formyltetrahydrofolate <=> 5,10-Methenyltetrahydrofolate. 5,10-Methenyltetrahydrofolate + H2O <=> 10-Formyltetrahydrofolate + H+ (R01655, EC 3.5.4.9). Catalysed by methylenetetrahydrofolate dehydrogenase (NADP+) / methenyltetrahydrofolate cyclohydrolase: folD (JPM7_3190).
* 5,10-Methenyltetrahydrofolate <=> 5,10-Methylenetetrahydrofolate. 5,10-Methylenetetrahydrofolate + NADP+ <=> 5,10-Methenyltetrahydrofolate + NADPH (R01220, EC 1.5.1.5). Catalysed by methylenetetrahydrofolate dehydrogenase (NADP+) / methenyltetrahydrofolate cyclohydrolase: folD.
* Pyruvate <=> Phosphoenolpyruvate. ATP + Pyruvate <=> ADP + Phosphoenolpyruvate (R00200, EC 2.7.1.40). Catalysed by pyruvate kinase: JPM7_0520.
* D-Fructose 6-phosphate <=> D-Erythrose 4-phosphate. D-Fructose 6-phosphate + Orthophosphate <=> Acetyl phosphate + D-Erythrose 4-phosphate + H2O (R00761, EC 4.1.2.22). Catalysed by xylulose-5-phosphate/fructose-6-phosphate phosphoketolase: xfp (JPM7_1640).
* D-Ribose 5-phosphate <=> 5-Phospho-alpha-D-ribose 1-diphosphate. ATP + D-Ribose 5-phosphate <=> AMP + 5-Phospho-alpha-D-ribose 1-diphosphate (R01049, EC 2.7.6.1). Catalysed by ribose-phosphate pyrophosphokinase: prs (JPM7_0870).
* L-Serine <=> 5,10-Methylenetetrahydromethanopterin. L-Serine + 5,6,7,8-Tetrahydromethanopterin <=> 5,10-Methylenetetrahydromethanopterin + Glycine + H2O (R09099, EC 2.1.2.1). Catalysed by glycine hydroxymethyltransferase: glyA.
* 2-Phospho-D-glycerate <=> 3-Phospho-D-glycerate (R01518, EC 5.4.2.12). Catalysed by 2,3-bisphosphoglycerate-independent phosphoglycerate mutase: gpmI (JPM7_0730).
* alpha-D-Glucose 6-phosphate <=> beta-D-Fructose 6-phosphate (R02740, EC 5.3.1.9). Catalysed by glucose-6-phosphate isomerase: pgi.
* 3'-Phosphoadenylyl sulfate <=> Adenylyl sulfate. 3'-Phosphoadenylyl sulfate + H2O <=> Adenylyl sulfate + Orthophosphate (R00508, EC 3.1.3.7). Catalysed by bifunctional oligoribonuclease and PAP phosphatase NrnA: nrnA_1 (JPM7_1000), nrnA_2 (JPM7_1010), JPM7_1510.
* Carbamoyl phosphate <=> Ammonia + CO2. ATP + Ammonia + HCO3- <=> ADP + Carbamoyl phosphate + H2O (R00150, EC 2.7.2.2). Catalysed by carbamate kinase: JPM7_1140.
* D-Fructose 1-phosphate <=> Glycerone phosphate. D-Fructose 1-phosphate <=> Glycerone phosphate + D-Glyceraldehyde (R02568, EC 4.1.2.13). Catalysed by fructose-bisphosphate aldolase, class II: fbaA2.
* (S)-Lactate <=> Pyruvate. (S)-Lactate + NAD+ <=> Pyruvate + NADH + H+ (R00703, EC 1.1.1.27). Catalysed by L-lactate dehydrogenase: ldh (JPM7_0830).
* D-Allose 6-phosphate <=> D-Allulose 6-phosphate (R09030, EC 5.3.1.6). Catalysed by ribose 5-phosphate isomerase B: JPM7_5040.

The pathway described above: Microbial metabolism in diverse environments - Metamycoplasma equirhinis
KEGG pathway meqr01120
Class: Pathway map
